Gut microbiome atlas model msp_0835: Fructose and mannose metabolism
Organism: Clostridiales bacterium 41 21 two genomes (metagenomic species pangenome msp_0835)
8 reactions.
The model file names no subsystems; reactions are grouped by the subsystem or pathway that their identifiers have in BiGG, VMH, KEGG or MetaCyc, so a group may be only a fragment of its pathway.

1. ATP:L-rhamnulose 1-phosphotransferase (rxn02161), EC 2.7.1.5
   ATP + L-Rhamnulose <-> ADP + L-Rhamnulose 1-phosphate  (cytosol)

2. L-Fucose ketol-isomerase (rxn02263), EC 5.3.1.25
   L-Fucose <-> L-Fuculose  (cytosol)

3. ATP:L-fuculose 1-phosphotransferase (rxn02319), EC 2.7.1.51
   ATP + L-Fuculose -> ADP + L-Fuculose1-phosphate  (cytosol)

4. L-Fuculose-1-phosphate lactaldehyde-lyase (rxn01620), EC 4.1.2.17
   L-Fuculose1-phosphate <-> Glycerone-phosphate + L-Lactaldehyde  (cytosol)

5. Protein-N(pai)-phosphohistidine:sugar N(pai)-phosphotransferase (rxn06201), EC 2.7.1.69
   H+ + D-Mannose + Protein N-pros-phosphohistidine -> D-mannose-6-phosphate + Protein histidine  (cytosol)

6. Protein-N(pai)-phosphohistidine:sugar N(pai)-phosphotransferase (rxn06348), EC 2.7.1.69
   H+ + D-Fructose + Protein N-pros-phosphohistidine -> D-fructose-1-phosphate + Protein histidine  (cytosol)

7. ATP:D-fructose-1-phosphate 6-phosphotransferase (rxn01492), EC 2.7.1.56
   ATP + D-fructose-1-phosphate -> ADP + D-fructose-1,6-bisphosphate  (cytosol)

8. D-Fructose 1-phosphate D-glyceraldehyde-3-phosphate-lyase (rxn01870), EC 4.1.2.13
   D-fructose-1-phosphate -> Glycerone-phosphate + D-Glyceraldehyde  (cytosol)